Sphingolipid metabolism in Pseudomonas aeruginosa PACS2
Subsystem of AGORA2 Pseudomonas aeruginosa PACS2, a genome-scale metabolic model of Pseudomonas aeruginosa PACS2, version 2.01. It holds 6 reactions and 3 genes.
Reactions are grouped by the subsystem they have in other AGORA2 strains.

- N-Acetyl-D-galactosaminyl-1,4-beta-N-acetylneuraminyl-2,3-alpha-D- galactosyl-1,4-beta-D-glucosylceramide + H2O <-> N-acetylneuraminate + GA2 in the cytoplasm. N-Acetyl-D-galactosaminyl-(N-acetylneuraminyl)-D-galactosyl-D-glucosylceramide Hydrolase, encoded by WP_009876227.1.
- beta-D-Galactosyl-1,4-beta-D-glucosylceramide + N-acetylneuraminate <-> alpha-N-acetylneuraminosyl-(2->3)-beta-D-galactosyl-(1->4)-beta-D-glucosylceramide(1-) + H2O in the cytoplasm. (N-Acetylneuraminyl)-D-galactosyl-D-glucosylceramide hydrolase, encoded by WP_009876227.1.
- N-acetylneuraminosyl-D-galactosyl-N-acetyl-D-galactosaminyl-(N-acetylneuraminosyl)-D-galactosyl-D-glucosylceramide dianion + H2O -> N-acetylneuraminate + ganglioside GM1 in the cytoplasm. Sialidase, Cytosol (Neu2), encoded by WP_009876227.1.
- N-acylsphingosine + Phosphatidylcholine -> diglyceride + sphingomyelin betaine in the cytoplasm. Sphingomyelin Synthase (Homo Sapiens), encoded by WP_003112880.1. MetaNetX MNXR104453.
- N-methylethanolaminium phosphate(1-) + S-Adenosyl-L-methionine <-> Phosphodimethylethanolamine + S-Adenosyl-L-homocysteine + 2 H+ in the cytoplasm. S-Adenosyl-L-Methionine:Methylethanolamine Phosphate N-Methyltransferase (EC 2.1.1.103), encoded by WP_003113243.1. KEGG R06868; MetaNetX MNXR105385.
- Phosphodimethylethanolamine + S-Adenosyl-L-methionine <-> S-Adenosyl-L-homocysteine + choline phosphate(1-) in the cytoplasm. S-Adenosyl-L-Methionine:Phosphodimethylethanolamine N-Methyltransferase (EC 2.1.1.103), encoded by WP_003113243.1. KEGG R06869; MetaNetX MNXR105386.

Genes: WP_009876227.1, WP_003112880.1, WP_003113243.1